One subsystem of AGORA2 Staphylococcus aureus subsp aureus 21193, a genome-scale metabolic model of Staphylococcus aureus subsp aureus 21193, version 2.01: 6 reactions and 6 genes.

- D-Fructose 1-phosphate <-> Dihydroxyacetone phosphate + D-Glyceraldehyde in the cytosol. D-Fructose 1-Phosphate D-Glyceraldehyde-3-Phosphate-Lyase (EC 4.1.2.13), encoded by SA21193_RS15600.
- ATP + D-Mannose -> ADP + proton + D-Mannose 6-phosphate in the cytosol. Hexokinase (D-Mannose:ATP) (EC 2.7.1.1, 2.7.1.7), no gene assigned.
- D-Mannose 6-phosphate <-> D-Fructose 6-phosphate in the cytosol. Mannose-6-Phosphate Isomerase (EC 5.3.1.8), encoded by SA21193_RS09030 or SA21193_RS15695.
- D-Mannitol 1-phosphate + Nicotinamide adenine dinucleotide <-> D-Fructose 6-phosphate + proton + Nicotinamide adenine dinucleotide - reduced in the cytosol. mannitol-1-phosphate 5-dehydrogenase (EC 1.1.1.17), encoded by SA21193_RS15755.
- D-Mannose 1-phosphate <-> D-Mannose 6-phosphate in the cytosol. Phosphomannomutase (EC 5.4.2.8), encoded by SA21193_RS13205.
- ATP + D-Fructose -> ADP + D-Fructose 6-phosphate + proton in the cytosol. Hexokinase (D-Fructose:ATP) (EC 2.7.1.1, 2.7.1.4), encoded by SA21193_RS09555.

Genes: SA21193_RS15600, SA21193_RS09555, SA21193_RS15755, SA21193_RS09030, SA21193_RS15695, SA21193_RS13205

Subsystem: Fructose and mannose metabolism